Mada106 (Talon-Jost/SynCom), a genome-scale metabolic model of an organism or community that the file does not name: subsystems with one or two reactions (part 1 of 5)

- H+ + 2 Glyoxalate -> CO2 + Tartronate semialdehyde in the cytosol. glyoxylate carboxy-lyase (dimerizing; tartronate-semialdehyde-forming) (EC 4.1.1.47), encoded by gnl_DSMZ_unitig_0_quiver_consensus_925404_927167.
Subsystem: glycolate and glyoxylate degradation I

- H+ + Pyruvate + TPP -> CO2 + 2-Hydroxyethyl-ThPP in the cytosol. pyruvate:thiamin diphosphate acetaldehydetransferase (decarboxylating) (EC 1.2.4.1), encoded by gnl_DSMZ_unitig_0_quiver_consensus_2817601_2816621 and gnl_DSMZ_unitig_0_quiver_consensus_925404_927167 and gnl_DSMZ_unitig_0_quiver_consensus_927234_927710.
Subsystem: pyruvate fermentation to acetoin III

- H+ + Pyruvate + TPP -> CO2 + 2-Hydroxyethyl-ThPP in the cytosol. pyruvate:thiamin diphosphate acetaldehydetransferase (decarboxylating) (EC 1.2.4.1), encoded by gnl_DSMZ_unitig_0_quiver_consensus_2817601_2816621 and gnl_DSMZ_unitig_0_quiver_consensus_925404_927167 and gnl_DSMZ_unitig_0_quiver_consensus_927234_927710.
Subsystem: acetaldehyde biosynthesis II

- O2 + 2 2-Nitropropane -> 2 H+ + 2 Nitrite + 2 Acetone in the cytosol. 2-Nitropropane:oxygen 2-oxidoreductase (EC 1.13.12.16, 1.13.11.32), encoded by gnl_DSMZ_unitig_0_quiver_consensus_3016570_3015641.
- 5 H+ + Nitrite + 3 NADPH -> 2 H2O + NH3 + 3 NADP in the cytosol. Nitrite reductase (NAD(P)H) (EC 1.7.1.4, 1.6.6.4), encoded by gnl_DSMZ_unitig_0_quiver_consensus_2181574_2184072.
Subsystem: alkylnitronates degradation

- 4 H+ + O2 + 4 Cytochrome c2+ -> 2 H2O + 4 Cytochrome c3+ in the cytosol. Ferrocytochrome-c:oxygen oxidoreductase (EC 1.9.3.1), encoded by gnl_DSMZ_unitig_0_quiver_consensus_1329714_1330451 and gnl_DSMZ_unitig_0_quiver_consensus_1330517_1332157 and gnl_DSMZ_unitig_0_quiver_consensus_1340150_1339500.
Subsystem: arsenite oxidation I (respiratory)

- 4 H+ + O2 + 4 Cytochrome c2+ -> 2 H2O + 4 Cytochrome c3+ in the cytosol. Ferrocytochrome-c:oxygen oxidoreductase (EC 1.9.3.1), encoded by gnl_DSMZ_unitig_0_quiver_consensus_1329714_1330451 and gnl_DSMZ_unitig_0_quiver_consensus_1330517_1332157 and gnl_DSMZ_unitig_0_quiver_consensus_1340150_1339500.
Subsystem: arsenite to oxygen electron transfer (via azurin)

- 4 H+ + O2 + 4 Cytochrome c2+ -> 2 H2O + 4 Cytochrome c3+ in the cytosol. Ferrocytochrome-c:oxygen oxidoreductase (EC 1.9.3.1), encoded by gnl_DSMZ_unitig_0_quiver_consensus_1329714_1330451 and gnl_DSMZ_unitig_0_quiver_consensus_1330517_1332157 and gnl_DSMZ_unitig_0_quiver_consensus_1340150_1339500.
- H+ + NADP + 2 Reducedferredoxin -> NADPH + 2 Oxidizedferredoxin in the cytosol. Ferredoxin:NADP+ oxidoreductase (EC 1.18.1.2, 1.6.7.1), encoded by gnl_DSMZ_unitig_0_quiver_consensus_415319_414198.
Subsystem: NADPH to cytochrome c oxidase via plastocyanin

- H2O + 4 Porphobilinogen -> 4 NH3 + Hydroxymethylbilane in the cytosol. porphobilinogen:(4-[2-carboxyethyl]-3-[carboxymethyl]pyrrol-2-yl)methyltransferase (hydrolysing) (EC 2.5.1.61, 4.3.1.8), encoded by gnl_DSMZ_unitig_0_quiver_consensus_2569253_2568348.
Subsystem: dipyrromethane cofactor biosynthesis

- H2O + ATP -> Phosphate + H+ + ADP in the cytosol. ATP phosphohydrolase (protein-secreting) (EC 7.1.2.2, 3.6.3.14), encoded by (gnl_DSMZ_unitig_0_quiver_consensus_835755_837389 and gnl_DSMZ_unitig_0_quiver_consensus_838410_839861) or gnl_DSMZ_unitig_0_quiver_consensus_1295933_1297354 or gnl_DSMZ_unitig_0_quiver_consensus_262948_262172 or gnl_DSMZ_unitig_0_quiver_consensus_2793258_2794313 or gnl_DSMZ_unitig_0_quiver_consensus_589560_590696 or gnl_DSMZ_unitig_0_quiver_consensus_851419_853269.
Subsystem: PWY2B4Q-9

- H2O + ATP -> Phosphate + H+ + ADP in the cytosol. ATP phosphohydrolase (protein-secreting) (EC 7.1.2.2, 3.6.3.14), encoded by (gnl_DSMZ_unitig_0_quiver_consensus_835755_837389 and gnl_DSMZ_unitig_0_quiver_consensus_838410_839861) or gnl_DSMZ_unitig_0_quiver_consensus_1295933_1297354 or gnl_DSMZ_unitig_0_quiver_consensus_262948_262172 or gnl_DSMZ_unitig_0_quiver_consensus_2793258_2794313 or gnl_DSMZ_unitig_0_quiver_consensus_589560_590696 or gnl_DSMZ_unitig_0_quiver_consensus_851419_853269.
- H2O [cytosol] + ATP [cytosol] + fe3 [extracellular space] -> Phosphate [cytosol] + H+ [cytosol] + ADP [cytosol] + fe3 [cytosol]. ATP phosphohydrolase (ferric-ion-transporting) (EC 3.6.3.30, 7.2.2.e), encoded by gnl_DSMZ_unitig_0_quiver_consensus_1338503_1337493 or gnl_DSMZ_unitig_0_quiver_consensus_1653678_1652221 or gnl_DSMZ_unitig_0_quiver_consensus_2089178_2089927 or gnl_DSMZ_unitig_0_quiver_consensus_2628142_2626565 or gnl_DSMZ_unitig_0_quiver_consensus_2793252_2794196 or gnl_DSMZ_unitig_0_quiver_consensus_2921450_2923654 or gnl_DSMZ_unitig_0_quiver_consensus_446044_447285 or gnl_DSMZ_unitig_0_quiver_consensus_664114_663104 or gnl_DSMZ_unitig_0_quiver_consensus_665526_664117 or gnl_DSMZ_unitig_0_quiver_consensus_666628_665627.
Subsystem: arsenate detoxification III (mycothiol)

- H2O + ATP -> Phosphate + H+ + ADP in the cytosol. ATP phosphohydrolase (protein-secreting) (EC 7.1.2.2, 3.6.3.14), encoded by (gnl_DSMZ_unitig_0_quiver_consensus_835755_837389 and gnl_DSMZ_unitig_0_quiver_consensus_838410_839861) or gnl_DSMZ_unitig_0_quiver_consensus_1295933_1297354 or gnl_DSMZ_unitig_0_quiver_consensus_262948_262172 or gnl_DSMZ_unitig_0_quiver_consensus_2793258_2794313 or gnl_DSMZ_unitig_0_quiver_consensus_589560_590696 or gnl_DSMZ_unitig_0_quiver_consensus_851419_853269.
- H2O [cytosol] + ATP [cytosol] + Puromycin [cytosol] -> Phosphate [cytosol] + H+ [cytosol] + ADP [cytosol] + Puromycin [extracellular space]. xenobiotic-transporting ATPase (EC 7.6.2.2, 3.6.3.44), encoded by gnl_DSMZ_unitig_0_quiver_consensus_1295933_1297354 or gnl_DSMZ_unitig_0_quiver_consensus_851419_853269.
Subsystem: oleandomycin activation/inactivation

- H2O + ATP -> Phosphate + H+ + ADP in the cytosol. ATP phosphohydrolase (protein-secreting) (EC 7.1.2.2, 3.6.3.14), encoded by (gnl_DSMZ_unitig_0_quiver_consensus_835755_837389 and gnl_DSMZ_unitig_0_quiver_consensus_838410_839861) or gnl_DSMZ_unitig_0_quiver_consensus_1295933_1297354 or gnl_DSMZ_unitig_0_quiver_consensus_262948_262172 or gnl_DSMZ_unitig_0_quiver_consensus_2793258_2794313 or gnl_DSMZ_unitig_0_quiver_consensus_589560_590696 or gnl_DSMZ_unitig_0_quiver_consensus_851419_853269.
Subsystem: poly(ribitol phosphate) wall teichoic acid biosynthesis I (B. subtilis)

- H2O + ATP -> Phosphate + H+ + ADP in the cytosol. ATP phosphohydrolase (protein-secreting) (EC 7.1.2.2, 3.6.3.14), encoded by (gnl_DSMZ_unitig_0_quiver_consensus_835755_837389 and gnl_DSMZ_unitig_0_quiver_consensus_838410_839861) or gnl_DSMZ_unitig_0_quiver_consensus_1295933_1297354 or gnl_DSMZ_unitig_0_quiver_consensus_262948_262172 or gnl_DSMZ_unitig_0_quiver_consensus_2793258_2794313 or gnl_DSMZ_unitig_0_quiver_consensus_589560_590696 or gnl_DSMZ_unitig_0_quiver_consensus_851419_853269.
Subsystem: poly(ribitol phosphate) wall teichoic acid biosynthesis II (S. aureus)

- H2O + ATP -> Phosphate + H+ + ADP in the cytosol. ATP phosphohydrolase (protein-secreting) (EC 7.1.2.2, 3.6.3.14), encoded by (gnl_DSMZ_unitig_0_quiver_consensus_835755_837389 and gnl_DSMZ_unitig_0_quiver_consensus_838410_839861) or gnl_DSMZ_unitig_0_quiver_consensus_1295933_1297354 or gnl_DSMZ_unitig_0_quiver_consensus_262948_262172 or gnl_DSMZ_unitig_0_quiver_consensus_2793258_2794313 or gnl_DSMZ_unitig_0_quiver_consensus_589560_590696 or gnl_DSMZ_unitig_0_quiver_consensus_851419_853269.
Subsystem: poly(3-O-beta-D-glucopyranosyl-N-acetylgalactosamine 1-phosphate) wall teichoic acid biosynthesis

- H2O + ATP -> Phosphate + H+ + ADP in the cytosol. ATP phosphohydrolase (protein-secreting) (EC 7.1.2.2, 3.6.3.14), encoded by (gnl_DSMZ_unitig_0_quiver_consensus_835755_837389 and gnl_DSMZ_unitig_0_quiver_consensus_838410_839861) or gnl_DSMZ_unitig_0_quiver_consensus_1295933_1297354 or gnl_DSMZ_unitig_0_quiver_consensus_262948_262172 or gnl_DSMZ_unitig_0_quiver_consensus_2793258_2794313 or gnl_DSMZ_unitig_0_quiver_consensus_589560_590696 or gnl_DSMZ_unitig_0_quiver_consensus_851419_853269.
- H2O [cytosol] + ATP [cytosol] + fe3 [extracellular space] -> Phosphate [cytosol] + H+ [cytosol] + ADP [cytosol] + fe3 [cytosol]. ATP phosphohydrolase (ferric-ion-transporting) (EC 3.6.3.30, 7.2.2.e), encoded by gnl_DSMZ_unitig_0_quiver_consensus_1338503_1337493 or gnl_DSMZ_unitig_0_quiver_consensus_1653678_1652221 or gnl_DSMZ_unitig_0_quiver_consensus_2089178_2089927 or gnl_DSMZ_unitig_0_quiver_consensus_2628142_2626565 or gnl_DSMZ_unitig_0_quiver_consensus_2793252_2794196 or gnl_DSMZ_unitig_0_quiver_consensus_2921450_2923654 or gnl_DSMZ_unitig_0_quiver_consensus_446044_447285 or gnl_DSMZ_unitig_0_quiver_consensus_664114_663104 or gnl_DSMZ_unitig_0_quiver_consensus_665526_664117 or gnl_DSMZ_unitig_0_quiver_consensus_666628_665627.
Subsystem: arsenate detoxification II

- H2O + ATP -> Phosphate + H+ + ADP in the cytosol. ATP phosphohydrolase (protein-secreting) (EC 7.1.2.2, 3.6.3.14), encoded by (gnl_DSMZ_unitig_0_quiver_consensus_835755_837389 and gnl_DSMZ_unitig_0_quiver_consensus_838410_839861) or gnl_DSMZ_unitig_0_quiver_consensus_1295933_1297354 or gnl_DSMZ_unitig_0_quiver_consensus_262948_262172 or gnl_DSMZ_unitig_0_quiver_consensus_2793258_2794313 or gnl_DSMZ_unitig_0_quiver_consensus_589560_590696 or gnl_DSMZ_unitig_0_quiver_consensus_851419_853269.
- H2O [cytosol] + ATP [cytosol] + Molybdate [extracellular space] -> Phosphate [cytosol] + H+ [cytosol] + ADP [cytosol] + Molybdate [cytosol]. ATP phosphohydrolase (molybdate-importing) (EC 3.6.3.29, 3.A.1.8.-), encoded by gnl_DSMZ_unitig_0_quiver_consensus_2089172_2089948.
Subsystem: molybdenum cofactor biosynthesis

- H2O + ATP -> Phosphate + H+ + ADP in the cytosol. ATP phosphohydrolase (protein-secreting) (EC 7.1.2.2, 3.6.3.14), encoded by (gnl_DSMZ_unitig_0_quiver_consensus_835755_837389 and gnl_DSMZ_unitig_0_quiver_consensus_838410_839861) or gnl_DSMZ_unitig_0_quiver_consensus_1295933_1297354 or gnl_DSMZ_unitig_0_quiver_consensus_262948_262172 or gnl_DSMZ_unitig_0_quiver_consensus_2793258_2794313 or gnl_DSMZ_unitig_0_quiver_consensus_589560_590696 or gnl_DSMZ_unitig_0_quiver_consensus_851419_853269.
- H2O [cytosol] + ATP [cytosol] + fe3 [extracellular space] -> Phosphate [cytosol] + H+ [cytosol] + ADP [cytosol] + fe3 [cytosol]. ATP phosphohydrolase (ferric-ion-transporting) (EC 3.6.3.30, 7.2.2.e), encoded by gnl_DSMZ_unitig_0_quiver_consensus_1338503_1337493 or gnl_DSMZ_unitig_0_quiver_consensus_1653678_1652221 or gnl_DSMZ_unitig_0_quiver_consensus_2089178_2089927 or gnl_DSMZ_unitig_0_quiver_consensus_2628142_2626565 or gnl_DSMZ_unitig_0_quiver_consensus_2793252_2794196 or gnl_DSMZ_unitig_0_quiver_consensus_2921450_2923654 or gnl_DSMZ_unitig_0_quiver_consensus_446044_447285 or gnl_DSMZ_unitig_0_quiver_consensus_664114_663104 or gnl_DSMZ_unitig_0_quiver_consensus_665526_664117 or gnl_DSMZ_unitig_0_quiver_consensus_666628_665627.
Subsystem: roxarsone degradation I

- H2O + ATP -> Phosphate + H+ + ADP in the cytosol. ATP phosphohydrolase (protein-secreting) (EC 7.1.2.2, 3.6.3.14), encoded by (gnl_DSMZ_unitig_0_quiver_consensus_835755_837389 and gnl_DSMZ_unitig_0_quiver_consensus_838410_839861) or gnl_DSMZ_unitig_0_quiver_consensus_1295933_1297354 or gnl_DSMZ_unitig_0_quiver_consensus_262948_262172 or gnl_DSMZ_unitig_0_quiver_consensus_2793258_2794313 or gnl_DSMZ_unitig_0_quiver_consensus_589560_590696 or gnl_DSMZ_unitig_0_quiver_consensus_851419_853269.
Subsystem: PWY-8421

- H2O + ATP -> Phosphate + H+ + ADP in the cytosol. ATP phosphohydrolase (protein-secreting) (EC 7.1.2.2, 3.6.3.14), encoded by (gnl_DSMZ_unitig_0_quiver_consensus_835755_837389 and gnl_DSMZ_unitig_0_quiver_consensus_838410_839861) or gnl_DSMZ_unitig_0_quiver_consensus_1295933_1297354 or gnl_DSMZ_unitig_0_quiver_consensus_262948_262172 or gnl_DSMZ_unitig_0_quiver_consensus_2793258_2794313 or gnl_DSMZ_unitig_0_quiver_consensus_589560_590696 or gnl_DSMZ_unitig_0_quiver_consensus_851419_853269.
Subsystem: PWY-8422

- H2O + ATP -> Phosphate + H+ + ADP in the cytosol. ATP phosphohydrolase (protein-secreting) (EC 7.1.2.2, 3.6.3.14), encoded by (gnl_DSMZ_unitig_0_quiver_consensus_835755_837389 and gnl_DSMZ_unitig_0_quiver_consensus_838410_839861) or gnl_DSMZ_unitig_0_quiver_consensus_1295933_1297354 or gnl_DSMZ_unitig_0_quiver_consensus_262948_262172 or gnl_DSMZ_unitig_0_quiver_consensus_2793258_2794313 or gnl_DSMZ_unitig_0_quiver_consensus_589560_590696 or gnl_DSMZ_unitig_0_quiver_consensus_851419_853269.
Subsystem: PWY-8423

- H2O + ATP -> Phosphate + H+ + ADP in the cytosol. ATP phosphohydrolase (protein-secreting) (EC 7.1.2.2, 3.6.3.14), encoded by (gnl_DSMZ_unitig_0_quiver_consensus_835755_837389 and gnl_DSMZ_unitig_0_quiver_consensus_838410_839861) or gnl_DSMZ_unitig_0_quiver_consensus_1295933_1297354 or gnl_DSMZ_unitig_0_quiver_consensus_262948_262172 or gnl_DSMZ_unitig_0_quiver_consensus_2793258_2794313 or gnl_DSMZ_unitig_0_quiver_consensus_589560_590696 or gnl_DSMZ_unitig_0_quiver_consensus_851419_853269.
Subsystem: poly(glycerol phosphate) wall teichoic acid biosynthesis

- H2O + ATP -> Phosphate + H+ + ADP in the cytosol. ATP phosphohydrolase (protein-secreting) (EC 7.1.2.2, 3.6.3.14), encoded by (gnl_DSMZ_unitig_0_quiver_consensus_835755_837389 and gnl_DSMZ_unitig_0_quiver_consensus_838410_839861) or gnl_DSMZ_unitig_0_quiver_consensus_1295933_1297354 or gnl_DSMZ_unitig_0_quiver_consensus_262948_262172 or gnl_DSMZ_unitig_0_quiver_consensus_2793258_2794313 or gnl_DSMZ_unitig_0_quiver_consensus_589560_590696 or gnl_DSMZ_unitig_0_quiver_consensus_851419_853269.
- H2O [cytosol] + ATP [cytosol] + Phosphate [extracellular space] -> 2 Phosphate [cytosol] + H+ [cytosol] + ADP [cytosol]. phosphate-transporting ATPase (EC 3.6.3.27, 3.A.1.7.-, 7.3.2.1), encoded by gnl_DSMZ_unitig_0_quiver_consensus_1024189_1025256 or gnl_DSMZ_unitig_0_quiver_consensus_1684971_1683982 or gnl_DSMZ_unitig_0_quiver_consensus_262948_262172 or gnl_DSMZ_unitig_0_quiver_consensus_2793264_2794337.
Subsystem: PI-ABC-TRANS

- H2O + ATP -> Phosphate + H+ + ADP in the cytosol. ATP phosphohydrolase (protein-secreting) (EC 7.1.2.2, 3.6.3.14), encoded by (gnl_DSMZ_unitig_0_quiver_consensus_835755_837389 and gnl_DSMZ_unitig_0_quiver_consensus_838410_839861) or gnl_DSMZ_unitig_0_quiver_consensus_1295933_1297354 or gnl_DSMZ_unitig_0_quiver_consensus_262948_262172 or gnl_DSMZ_unitig_0_quiver_consensus_2793258_2794313 or gnl_DSMZ_unitig_0_quiver_consensus_589560_590696 or gnl_DSMZ_unitig_0_quiver_consensus_851419_853269.
- Phosphate [cytosol] + H+ [cytosol] + ADP [cytosol] + 4 Na+ [extracellular space] -> H2O [cytosol] + ATP [cytosol] + 4 Na+ [cytosol]. Na+ F1FO ATP synthase (EC 7.2.2.1, 3.6.3.15), encoded by gnl_DSMZ_unitig_0_quiver_consensus_835755_837389 and gnl_DSMZ_unitig_0_quiver_consensus_838410_839861.
Subsystem: NA-F0F1ATPSYN

- NADH + 2 fe3 -> H+ + NAD + 2 Fe2+ in the cytosol. Fe2+:NAD+ oxidoreductase (EC 1.16.1.7), no gene assigned.
Subsystem: iron reduction and absorption

- NAD + 2 L-Glutamate <-> H+ + NADH + 2-Oxoglutarate + L-Glutamine in the cytosol. L-glutamate:NAD+ oxidoreductase (transaminating) (EC 1.4.1.14), encoded by gnl_DSMZ_unitig_0_quiver_consensus_1747642_1746188 and gnl_DSMZ_unitig_0_quiver_consensus_1752134_1747650.
Subsystem: L-glutamate biosynthesis IV

- NAD + 2 GSH <-> H+ + NADH + Oxidized glutathione in the cytosol. glutathione:NAD+ oxidoreductase (EC 1.8.1.7, 1.6.4.2), encoded by gnl_DSMZ_unitig_0_quiver_consensus_1313722_1312358.
- 2 GSH + NADP <-> H+ + Oxidized glutathione + NADPH in the cytosol. glutathione:NADP+ oxidoreductase (EC 1.8.1.7, 1.6.4.2), encoded by gnl_DSMZ_unitig_0_quiver_consensus_1313722_1312358.
Subsystem: glutathione-peroxide redox reactions

- H+ + 2-Oxoglutarate + L-Glutamine + NADPH -> 2 L-Glutamate + NADP in the cytosol. L-Glutamate:NADP+ oxidoreductase (transaminating) (EC 1.4.1.13, 2.6.1.53), encoded by gnl_DSMZ_unitig_0_quiver_consensus_1747642_1746188 and gnl_DSMZ_unitig_0_quiver_consensus_1752173_1747671.
Subsystem: L-glutamine degradation II

- H+ + H2CO3 <-> H2O + CO2 in the cytosol. carbonate hydro-lyase (carbon-dioxide-forming) (EC 4.2.1.1), encoded by (gnl_DSMZ_unitig_0_quiver_consensus_2633493_2634593 or gnl_DSMZ_unitig_0_quiver_consensus_443955_445172) and gnl_DSMZ_unitig_0_quiver_consensus_449852_450781.
Subsystem: cyanate degradation

- H+ + H2CO3 <-> H2O + CO2 in the cytosol. carbonate hydro-lyase (carbon-dioxide-forming) (EC 4.2.1.1), encoded by (gnl_DSMZ_unitig_0_quiver_consensus_2633493_2634593 or gnl_DSMZ_unitig_0_quiver_consensus_443955_445172) and gnl_DSMZ_unitig_0_quiver_consensus_449852_450781.
- H2O + CO2 + Phosphoenolpyruvate -> Phosphate + H+ + Oxaloacetate in the cytosol. phosphate:oxaloacetate carboxy-lyase (adding phosphate;phosphoenolpyruvate-forming) (EC 4.1.1.31), no gene assigned.
Subsystem: CO2 fixation into oxaloacetate (anaplerotic)

- NADP + Formate -> CO2 + NADPH in the cytosol. Formate:NADP+ oxidoreductase (EC 1.17.1.10), encoded by gnl_DSMZ_unitig_0_quiver_consensus_2177788_2179944.
Subsystem: carbon tetrachloride degradation II

- ATP + Nicotinamide ribonucleotide <-> PPi + NAD in the cytosol. ATP:nicotinamide-nucleotide adenylyltransferase (EC 2.7.7.18), encoded by gnl_DSMZ_unitig_0_quiver_consensus_1111379_1111933.
- ATP + Nicotinate ribonucleotide <-> PPi + Deamido-NAD in the cytosol. ATP:nicotinamide-nucleotide adenylyltransferase (EC 2.7.7.18), encoded by gnl_DSMZ_unitig_0_quiver_consensus_1111379_1111933.
Subsystem: NAD biosynthesis III (from nicotinamide)

- ATP + Nicotinamide ribonucleotide <-> PPi + NAD in the cytosol. ATP:nicotinamide-nucleotide adenylyltransferase (EC 2.7.7.18), encoded by gnl_DSMZ_unitig_0_quiver_consensus_1111379_1111933.
- ATP + Nicotinate ribonucleotide <-> PPi + Deamido-NAD in the cytosol. ATP:nicotinamide-nucleotide adenylyltransferase (EC 2.7.7.18), encoded by gnl_DSMZ_unitig_0_quiver_consensus_1111379_1111933.
Subsystem: NAD salvage pathway IV (from nicotinamide riboside)

- H2O + CO2 + NH3 + 2 ATP -> Phosphate + 3 H+ + 2 ADP + Carbamoylphosphate in the cytosol. Carbon-dioxide:ammonia ligase (ADP-forming,carbamate-phosphorylating) (EC 6.3.4.16, 2.7.2.5), encoded by gnl_DSMZ_unitig_0_quiver_consensus_1780842_1779238.
Subsystem: guadinomine B biosynthesis

- ATP + Riboflavin -> H+ + ADP + FMN in the cytosol. ATP:riboflavin 5'-phosphotransferase (EC 2.7.1.26), encoded by gnl_DSMZ_unitig_0_quiver_consensus_1090589_1091527.
- ATP + FMN <-> PPi + FAD in the cytosol. ATP:FMN adenylyltransferase (EC 2.7.7.2), encoded by gnl_DSMZ_unitig_0_quiver_consensus_1090598_1091536.
Subsystem: flavin biosynthesis IV (mammalian)

- H2O + ATP + L-Methionine -> PPi + Phosphate + H+ + S-Adenosyl-L-methionine in the cytosol. ATP:L-methionine S-adenosyltransferase (EC 2.5.1.6, 2.4.2.13), encoded by gnl_DSMZ_unitig_0_quiver_consensus_1772162_1770951.
- H2O + ATP + Selenomethionine -> PPi + Phosphate + H+ + Se-Adenosylselenomethionine in the cytosol. ATP:L-selenomethione S-adenosyltransferase (EC 2.5.1.6, 2.4.2.13), encoded by gnl_DSMZ_unitig_0_quiver_consensus_1772162_1770951.
Subsystem: L-methionine degradation I (to L-homocysteine)

- H2O + ATP + L-Methionine -> PPi + Phosphate + H+ + S-Adenosyl-L-methionine in the cytosol. ATP:L-methionine S-adenosyltransferase (EC 2.5.1.6, 2.4.2.13), encoded by gnl_DSMZ_unitig_0_quiver_consensus_1772162_1770951.
- H2O + ATP + Selenomethionine -> PPi + Phosphate + H+ + Se-Adenosylselenomethionine in the cytosol. ATP:L-selenomethione S-adenosyltransferase (EC 2.5.1.6, 2.4.2.13), encoded by gnl_DSMZ_unitig_0_quiver_consensus_1772162_1770951.
Subsystem: 2'-deoxymugineic acid phytosiderophore biosynthesis

- H2O + ATP + L-Methionine -> PPi + Phosphate + H+ + S-Adenosyl-L-methionine in the cytosol. ATP:L-methionine S-adenosyltransferase (EC 2.5.1.6, 2.4.2.13), encoded by gnl_DSMZ_unitig_0_quiver_consensus_1772162_1770951.
- H2O + ATP + Selenomethionine -> PPi + Phosphate + H+ + Se-Adenosylselenomethionine in the cytosol. ATP:L-selenomethione S-adenosyltransferase (EC 2.5.1.6, 2.4.2.13), encoded by gnl_DSMZ_unitig_0_quiver_consensus_1772162_1770951.
Subsystem: S-adenosyl-L-methionine biosynthesis

- ATP + Adenosine -> H+ + ADP + AMP in the cytosol. ATP:adenosine 5'-phosphotransferase (EC 2.7.1.20), encoded by gnl_DSMZ_unitig_0_quiver_consensus_1326542_1327492.
Subsystem: adenine and adenosine salvage VI

- 2 Cytochrome c3+ + L-Lactate -> 2 H+ + Pyruvate + 2 Cytochrome c2+ in the cytosol. (S)-Lactate:ferricytochrome-c 2-oxidoreductase (EC 1.1.2.3), encoded by gnl_DSMZ_unitig_0_quiver_consensus_119696_120904.
Subsystem: lactate fermentation to acetate, CO2 and hydrogen (Desulfovibrionales)

- 2 Cytochrome c3+ + D-Lactate -> 2 H+ + Pyruvate + 2 Cytochrome c2+ in the cytosol. (R)-Lactate:ferricytochrome-c 2-oxidoreductase (EC 1.1.2.4), encoded by gnl_DSMZ_unitig_0_quiver_consensus_2585702_2586973.
Subsystem: PWY-5386-1

- H2O + NAD + 2-Oxopropanal -> 2 H+ + Pyruvate + NADH in the cytosol. Pyruvaldehyde:NAD+ oxidoreductase (EC 1.2.1.22), encoded by gnl_DSMZ_unitig_0_quiver_consensus_1021417_1022817 or gnl_DSMZ_unitig_0_quiver_consensus_1032980_1034398 or gnl_DSMZ_unitig_0_quiver_consensus_1567970_1566522 or gnl_DSMZ_unitig_0_quiver_consensus_2879809_2881311 or gnl_DSMZ_unitig_0_quiver_consensus_3071914_3070475.
- H2O + NAD + L-Lactaldehyde -> 2 H+ + NADH + L-Lactate in the cytosol. (S)-lactaldehyde:NAD+ oxidoreductase (EC 1.2.1.21), encoded by gnl_DSMZ_unitig_0_quiver_consensus_1021417_1022817 or gnl_DSMZ_unitig_0_quiver_consensus_1032980_1034398 or gnl_DSMZ_unitig_0_quiver_consensus_1567970_1566522 or gnl_DSMZ_unitig_0_quiver_consensus_2879809_2881311 or gnl_DSMZ_unitig_0_quiver_consensus_3071914_3070475.
Subsystem: L-lactaldehyde degradation (aerobic)

- H2O + NAD + 2-Oxopropanal -> 2 H+ + Pyruvate + NADH in the cytosol. Pyruvaldehyde:NAD+ oxidoreductase (EC 1.2.1.22), encoded by gnl_DSMZ_unitig_0_quiver_consensus_1021417_1022817 or gnl_DSMZ_unitig_0_quiver_consensus_1032980_1034398 or gnl_DSMZ_unitig_0_quiver_consensus_1567970_1566522 or gnl_DSMZ_unitig_0_quiver_consensus_2879809_2881311 or gnl_DSMZ_unitig_0_quiver_consensus_3071914_3070475.
- H2O + NAD + L-Lactaldehyde -> 2 H+ + NADH + L-Lactate in the cytosol. (S)-lactaldehyde:NAD+ oxidoreductase (EC 1.2.1.21), encoded by gnl_DSMZ_unitig_0_quiver_consensus_1021417_1022817 or gnl_DSMZ_unitig_0_quiver_consensus_1032980_1034398 or gnl_DSMZ_unitig_0_quiver_consensus_1567970_1566522 or gnl_DSMZ_unitig_0_quiver_consensus_2879809_2881311 or gnl_DSMZ_unitig_0_quiver_consensus_3071914_3070475.
Subsystem: lactate biosynthesis (archaea)

- H2O + NAD + 2-Oxopropanal -> 2 H+ + Pyruvate + NADH in the cytosol. Pyruvaldehyde:NAD+ oxidoreductase (EC 1.2.1.22), encoded by gnl_DSMZ_unitig_0_quiver_consensus_1021417_1022817 or gnl_DSMZ_unitig_0_quiver_consensus_1032980_1034398 or gnl_DSMZ_unitig_0_quiver_consensus_1567970_1566522 or gnl_DSMZ_unitig_0_quiver_consensus_2879809_2881311 or gnl_DSMZ_unitig_0_quiver_consensus_3071914_3070475.
- H2O + NAD + D-Lactaldehyde -> 2 H+ + NADH + D-Lactate in the cytosol. (R)-Lactaldehyde:NAD+ 2-oxidoreductase (EC 1.2.1.47), encoded by gnl_DSMZ_unitig_0_quiver_consensus_1021411_1022826 or gnl_DSMZ_unitig_0_quiver_consensus_1032977_1034404 or gnl_DSMZ_unitig_0_quiver_consensus_1567967_1566525 or gnl_DSMZ_unitig_0_quiver_consensus_2459018_2457528 or gnl_DSMZ_unitig_0_quiver_consensus_2879809_2881311 or gnl_DSMZ_unitig_0_quiver_consensus_3071881_3070472 or gnl_DSMZ_unitig_0_quiver_consensus_3193510_3192083.
Subsystem: methylglyoxal degradation VII

- H2O + NAD + 2-Oxopropanal -> 2 H+ + Pyruvate + NADH in the cytosol. Pyruvaldehyde:NAD+ oxidoreductase (EC 1.2.1.22), encoded by gnl_DSMZ_unitig_0_quiver_consensus_1021417_1022817 or gnl_DSMZ_unitig_0_quiver_consensus_1032980_1034398 or gnl_DSMZ_unitig_0_quiver_consensus_1567970_1566522 or gnl_DSMZ_unitig_0_quiver_consensus_2879809_2881311 or gnl_DSMZ_unitig_0_quiver_consensus_3071914_3070475.
- H2O + NAD + L-Lactaldehyde -> 2 H+ + NADH + L-Lactate in the cytosol. (S)-lactaldehyde:NAD+ oxidoreductase (EC 1.2.1.21), encoded by gnl_DSMZ_unitig_0_quiver_consensus_1021417_1022817 or gnl_DSMZ_unitig_0_quiver_consensus_1032980_1034398 or gnl_DSMZ_unitig_0_quiver_consensus_1567970_1566522 or gnl_DSMZ_unitig_0_quiver_consensus_2879809_2881311 or gnl_DSMZ_unitig_0_quiver_consensus_3071914_3070475.
Subsystem: L-rhamnose degradation II

- NAD + L-Malate -> CO2 + Pyruvate + NADH in the cytosol. (S)-malate:NAD+ oxidoreductase (decarboxylating) (EC 1.1.1.38), encoded by gnl_DSMZ_unitig_0_quiver_consensus_133053_134234 or gnl_DSMZ_unitig_0_quiver_consensus_768459_769583.
- H+ + Oxaloacetate -> CO2 + Pyruvate in the cytosol. oxaloacetate carboxy-lyase (pyruvate-forming) (EC 1.1.1.38), encoded by gnl_DSMZ_unitig_0_quiver_consensus_1919653_1923021 or gnl_DSMZ_unitig_0_quiver_consensus_133053_134234 or gnl_DSMZ_unitig_0_quiver_consensus_768459_769583.
Subsystem: L-malate degradation II

- NAD + D-Malate -> CO2 + Pyruvate + NADH in the cytosol. (R)-Malate:NAD+ oxidoreductase (decarboxylating) (EC 1.1.1.83), encoded by gnl_DSMZ_unitig_0_quiver_consensus_935119_936144.
Subsystem: D-malate degradation

- NAD + D-Malate -> CO2 + Pyruvate + NADH in the cytosol. (R)-Malate:NAD+ oxidoreductase (decarboxylating) (EC 1.1.1.83), encoded by gnl_DSMZ_unitig_0_quiver_consensus_935119_936144.
Subsystem: gentisate degradation II

- H+ + Oxaloacetate -> CO2 + Pyruvate in the cytosol. oxaloacetate carboxy-lyase (pyruvate-forming) (EC 1.1.1.38), encoded by gnl_DSMZ_unitig_0_quiver_consensus_1919653_1923021 or gnl_DSMZ_unitig_0_quiver_consensus_133053_134234 or gnl_DSMZ_unitig_0_quiver_consensus_768459_769583.
Subsystem: methylgallate degradation

- H+ + Oxaloacetate -> CO2 + Pyruvate in the cytosol. oxaloacetate carboxy-lyase (pyruvate-forming) (EC 1.1.1.38), encoded by gnl_DSMZ_unitig_0_quiver_consensus_1919653_1923021 or gnl_DSMZ_unitig_0_quiver_consensus_133053_134234 or gnl_DSMZ_unitig_0_quiver_consensus_768459_769583.
- H2O + NAD + 5-Carboxymethyl-2-hydroxymuconic semialdehyde <-> 2 H+ + NADH + 5-Carboxymethyl-2-hydroxymuconate in the cytosol. 5-carboxymethyl-2-hydroxymuconic-semialdehyde:NAD+ oxidoreductase (EC 1.2.1.60), encoded by gnl_DSMZ_unitig_0_quiver_consensus_1021387_1022814 or gnl_DSMZ_unitig_0_quiver_consensus_1032989_1034404 or gnl_DSMZ_unitig_0_quiver_consensus_1567961_1566486 or gnl_DSMZ_unitig_0_quiver_consensus_2459018_2457528 or gnl_DSMZ_unitig_0_quiver_consensus_2879809_2881311 or gnl_DSMZ_unitig_0_quiver_consensus_3071914_3070475 or gnl_DSMZ_unitig_0_quiver_consensus_3193510_3192083.
Subsystem: protocatechuate degradation I (meta-cleavage pathway)

- L-Serine -> Pyruvate + NH3 in the cytosol. L-serine ammonia-lyase (EC 4.3.1.17, 4.2.1.13), encoded by gnl_DSMZ_unitig_0_quiver_consensus_2881972_2883156.
- L-Threonine -> NH3 + 2-Oxobutyrate in the cytosol. L-threonine ammonia-lyase (2-oxobutanoate-forming) (EC 4.3.1.19, 4.2.1.16), encoded by gnl_DSMZ_unitig_0_quiver_consensus_2881972_2883156.
Subsystem: L-threonine degradation I

- ATP + CoA + Acetate <-> Phosphate + ADP + Acetyl-CoA in the cytosol. Acetate:CoA ligase (ADP-forming) (EC 6.2.1.13), encoded by gnl_DSMZ_unitig_0_quiver_consensus_1377706_1379754.
- ATP + CoA + Propionate <-> Phosphate + ADP + Propionyl-CoA in the cytosol. Propanoate:CoA ligase (ADP-forming) (EC 6.2.1.13), encoded by gnl_DSMZ_unitig_0_quiver_consensus_1377706_1379754.
Subsystem: acetate and ATP formation from acetyl-CoA II

- L-Citramalyl-CoA <-> H+ + Pyruvate + Acetyl-CoA in the cytosol. (3S)-citramalyl-CoA pyruvate-lyase (acetyl-CoA-forming) (EC 4.1.3.25), encoded by gnl_DSMZ_unitig_0_quiver_consensus_687072_688127.
Subsystem: itaconate degradation

- 2 Acetyl-CoA <-> CoA + Acetoacetyl-CoA in the cytosol. Acetyl-CoA:acetyl-CoA C-acetyltransferase (EC 2.3.1.16, 2.3.1.9), encoded by gnl_DSMZ_unitig_0_quiver_consensus_106268_105099 or gnl_DSMZ_unitig_0_quiver_consensus_1413812_1412655 or gnl_DSMZ_unitig_0_quiver_consensus_1456255_1457439 or gnl_DSMZ_unitig_0_quiver_consensus_39862_41064 or gnl_DSMZ_unitig_0_quiver_consensus_507328_508515.
- Acetyl-CoA + Butyryl-CoA <-> CoA + 3-Oxohexanoyl-CoA in the cytosol. butanoyl-CoA:acetyl-CoA C-butanoyltransferase (EC 2.3.1.9, 2.3.1.16), encoded by gnl_DSMZ_unitig_0_quiver_consensus_1456255_1457514 or gnl_DSMZ_unitig_0_quiver_consensus_2229361_2230407.
Subsystem: acetoacetate degradation (to acetyl CoA)

- 2 Acetyl-CoA <-> CoA + Acetoacetyl-CoA in the cytosol. Acetyl-CoA:acetyl-CoA C-acetyltransferase (EC 2.3.1.16, 2.3.1.9), encoded by gnl_DSMZ_unitig_0_quiver_consensus_106268_105099 or gnl_DSMZ_unitig_0_quiver_consensus_1413812_1412655 or gnl_DSMZ_unitig_0_quiver_consensus_1456255_1457439 or gnl_DSMZ_unitig_0_quiver_consensus_39862_41064 or gnl_DSMZ_unitig_0_quiver_consensus_507328_508515.
- Acetyl-CoA + Butyryl-CoA <-> CoA + 3-Oxohexanoyl-CoA in the cytosol. butanoyl-CoA:acetyl-CoA C-butanoyltransferase (EC 2.3.1.9, 2.3.1.16), encoded by gnl_DSMZ_unitig_0_quiver_consensus_1456255_1457514 or gnl_DSMZ_unitig_0_quiver_consensus_2229361_2230407.
Subsystem: pyruvate fermentation to acetone

- 2 Acetyl-CoA <-> CoA + Acetoacetyl-CoA in the cytosol. Acetyl-CoA:acetyl-CoA C-acetyltransferase (EC 2.3.1.16, 2.3.1.9), encoded by gnl_DSMZ_unitig_0_quiver_consensus_106268_105099 or gnl_DSMZ_unitig_0_quiver_consensus_1413812_1412655 or gnl_DSMZ_unitig_0_quiver_consensus_1456255_1457439 or gnl_DSMZ_unitig_0_quiver_consensus_39862_41064 or gnl_DSMZ_unitig_0_quiver_consensus_507328_508515.
- Acetyl-CoA + Butyryl-CoA <-> CoA + 3-Oxohexanoyl-CoA in the cytosol. butanoyl-CoA:acetyl-CoA C-butanoyltransferase (EC 2.3.1.9, 2.3.1.16), encoded by gnl_DSMZ_unitig_0_quiver_consensus_1456255_1457514 or gnl_DSMZ_unitig_0_quiver_consensus_2229361_2230407.
Subsystem: isopropanol biosynthesis (engineered)

- H2O + NAD + L-Glutamate <-> H+ + NH3 + NADH + 2-Oxoglutarate in the cytosol. L-Glutamate:NAD+ oxidoreductase (deaminating) (EC 1.4.1.3), encoded by gnl_DSMZ_unitig_0_quiver_consensus_150228_151556.
- 2-Oxoglutarate + L-Alanine <-> Pyruvate + L-Glutamate in the cytosol. L-Alanine:2-oxoglutarate aminotransferase (EC 2.6.1.2), encoded by gnl_DSMZ_unitig_0_quiver_consensus_2750680_2751879.
Subsystem: L-alanine degradation II (to D-lactate)

- H2O + NAD + L-Glutamate <-> H+ + NH3 + NADH + 2-Oxoglutarate in the cytosol. L-Glutamate:NAD+ oxidoreductase (deaminating) (EC 1.4.1.3), encoded by gnl_DSMZ_unitig_0_quiver_consensus_150228_151556.
Subsystem: L-glutamate degradation I

- H2O + NAD + L-Glutamate <-> H+ + NH3 + NADH + 2-Oxoglutarate in the cytosol. L-Glutamate:NAD+ oxidoreductase (deaminating) (EC 1.4.1.3), encoded by gnl_DSMZ_unitig_0_quiver_consensus_150228_151556.
- H2O + L-Glutamate + NADP <-> H+ + NH3 + 2-Oxoglutarate + NADPH in the cytosol. L-Glutamate:NADP+ oxidoreductase (deaminating) (EC 1.4.1.4), encoded by gnl_DSMZ_unitig_0_quiver_consensus_1747642_1746188 and gnl_DSMZ_unitig_0_quiver_consensus_1752134_1747650.
Subsystem: L-glutamate biosynthesis II

- H2O + NAD + L-Glutamate <-> H+ + NH3 + NADH + 2-Oxoglutarate in the cytosol. L-Glutamate:NAD+ oxidoreductase (deaminating) (EC 1.4.1.3), encoded by gnl_DSMZ_unitig_0_quiver_consensus_150228_151556.
- H2O + L-Glutamate + NADP <-> H+ + NH3 + 2-Oxoglutarate + NADPH in the cytosol. L-Glutamate:NADP+ oxidoreductase (deaminating) (EC 1.4.1.4), encoded by gnl_DSMZ_unitig_0_quiver_consensus_1747642_1746188 and gnl_DSMZ_unitig_0_quiver_consensus_1752134_1747650.
Subsystem: L-glutamate degradation X

- H2O + NAD + L-Glutamate <-> H+ + NH3 + NADH + 2-Oxoglutarate in the cytosol. L-Glutamate:NAD+ oxidoreductase (deaminating) (EC 1.4.1.3), encoded by gnl_DSMZ_unitig_0_quiver_consensus_150228_151556.
Subsystem: ethene biosynthesis IV (engineered)

- H2O + L-Glutamate + NADP <-> H+ + NH3 + 2-Oxoglutarate + NADPH in the cytosol. L-Glutamate:NADP+ oxidoreductase (deaminating) (EC 1.4.1.4), encoded by gnl_DSMZ_unitig_0_quiver_consensus_1747642_1746188 and gnl_DSMZ_unitig_0_quiver_consensus_1752134_1747650.
Subsystem: L-glutamate biosynthesis III

- 2 H2O + ATP + 5-Oxoproline -> Phosphate + H+ + ADP + L-Glutamate in the cytosol. 5-oxo-L-proline amidohydrolase (ATP-hydrolysing) (EC 3.5.2.9), encoded by gnl_DSMZ_unitig_0_quiver_consensus_1523412_1522657.
Subsystem: 5-oxo-L-proline metabolism

- H2O + L-Glutamine -> NH3 + L-Glutamate in the cytosol. L-Glutamine amidohydrolase (EC 3.5.1.38, 3.5.1.2), encoded by gnl_DSMZ_unitig_0_quiver_consensus_1476268_1476846 and gnl_DSMZ_unitig_0_quiver_consensus_1856555_1855923 and gnl_DSMZ_unitig_0_quiver_consensus_214075_214731.
- H2O + D-Glutamine -> NH3 + D-Glutamate in the cytosol. D-Glutamine amidohydrolase (EC 3.5.1.38, 3.5.1.2), encoded by gnl_DSMZ_unitig_0_quiver_consensus_1476268_1476846 and gnl_DSMZ_unitig_0_quiver_consensus_1856555_1855923 and gnl_DSMZ_unitig_0_quiver_consensus_214075_214731.
Subsystem: L-glutamine degradation I

- H2O + L-Glutamine -> NH3 + L-Glutamate in the cytosol. L-Glutamine amidohydrolase (EC 3.5.1.38, 3.5.1.2), encoded by gnl_DSMZ_unitig_0_quiver_consensus_1476268_1476846 and gnl_DSMZ_unitig_0_quiver_consensus_1856555_1855923 and gnl_DSMZ_unitig_0_quiver_consensus_214075_214731.
- H2O + D-Glutamine -> NH3 + D-Glutamate in the cytosol. D-Glutamine amidohydrolase (EC 3.5.1.38, 3.5.1.2), encoded by gnl_DSMZ_unitig_0_quiver_consensus_1476268_1476846 and gnl_DSMZ_unitig_0_quiver_consensus_1856555_1855923 and gnl_DSMZ_unitig_0_quiver_consensus_214075_214731.
Subsystem: L-glutamate biosynthesis I

- 2-Oxoglutarate + L-Alanine <-> Pyruvate + L-Glutamate in the cytosol. L-Alanine:2-oxoglutarate aminotransferase (EC 2.6.1.2), encoded by gnl_DSMZ_unitig_0_quiver_consensus_2750680_2751879.
Subsystem: L-alanine degradation III

- 2-Oxoglutarate + L-Alanine <-> Pyruvate + L-Glutamate in the cytosol. L-Alanine:2-oxoglutarate aminotransferase (EC 2.6.1.2), encoded by gnl_DSMZ_unitig_0_quiver_consensus_2750680_2751879.
Subsystem: L-alanine biosynthesis II

- 2-Oxoglutarate + L-Alanine <-> Pyruvate + L-Glutamate in the cytosol. L-Alanine:2-oxoglutarate aminotransferase (EC 2.6.1.2), encoded by gnl_DSMZ_unitig_0_quiver_consensus_2750680_2751879.
Subsystem: PWY-8189

- H2O + NADP + 2,5-Dioxopentanoate <-> 2 H+ + 2-Oxoglutarate + NADPH in the cytosol. 2,5-dioxopentanoate:NADP+ 5-oxidoreductase (EC 1.2.1.26), encoded by gnl_DSMZ_unitig_0_quiver_consensus_1021411_1022826 or gnl_DSMZ_unitig_0_quiver_consensus_1032980_1034398 or gnl_DSMZ_unitig_0_quiver_consensus_1567961_1566486 or gnl_DSMZ_unitig_0_quiver_consensus_2459018_2457528 or gnl_DSMZ_unitig_0_quiver_consensus_2879809_2881311 or gnl_DSMZ_unitig_0_quiver_consensus_3071914_3070475 or gnl_DSMZ_unitig_0_quiver_consensus_3193510_3192083.
Subsystem: trans-4-hydroxy-L-proline degradation II

- H2O + NADP + 2,5-Dioxopentanoate <-> 2 H+ + 2-Oxoglutarate + NADPH in the cytosol. 2,5-dioxopentanoate:NADP+ 5-oxidoreductase (EC 1.2.1.26), encoded by gnl_DSMZ_unitig_0_quiver_consensus_1021411_1022826 or gnl_DSMZ_unitig_0_quiver_consensus_1032980_1034398 or gnl_DSMZ_unitig_0_quiver_consensus_1567961_1566486 or gnl_DSMZ_unitig_0_quiver_consensus_2459018_2457528 or gnl_DSMZ_unitig_0_quiver_consensus_2879809_2881311 or gnl_DSMZ_unitig_0_quiver_consensus_3071914_3070475 or gnl_DSMZ_unitig_0_quiver_consensus_3193510_3192083.
- L-Arabinonate -> H2O + 2-Dehydro-3-deoxy-L-pentonate in the cytosol. L-Arabinonate hydro-lyase (EC 4.2.1.25), encoded by gnl_DSMZ_unitig_0_quiver_consensus_933000_934832.
Subsystem: L-arabinose degradation III

- H2O + NADP + 2,5-Dioxopentanoate <-> 2 H+ + 2-Oxoglutarate + NADPH in the cytosol. 2,5-dioxopentanoate:NADP+ 5-oxidoreductase (EC 1.2.1.26), encoded by gnl_DSMZ_unitig_0_quiver_consensus_1021411_1022826 or gnl_DSMZ_unitig_0_quiver_consensus_1032980_1034398 or gnl_DSMZ_unitig_0_quiver_consensus_1567961_1566486 or gnl_DSMZ_unitig_0_quiver_consensus_2459018_2457528 or gnl_DSMZ_unitig_0_quiver_consensus_2879809_2881311 or gnl_DSMZ_unitig_0_quiver_consensus_3071914_3070475 or gnl_DSMZ_unitig_0_quiver_consensus_3193510_3192083.
Subsystem: D-arabinose degradation III

- H2O + NADP + 2,5-Dioxopentanoate <-> 2 H+ + 2-Oxoglutarate + NADPH in the cytosol. 2,5-dioxopentanoate:NADP+ 5-oxidoreductase (EC 1.2.1.26), encoded by gnl_DSMZ_unitig_0_quiver_consensus_1021411_1022826 or gnl_DSMZ_unitig_0_quiver_consensus_1032980_1034398 or gnl_DSMZ_unitig_0_quiver_consensus_1567961_1566486 or gnl_DSMZ_unitig_0_quiver_consensus_2459018_2457528 or gnl_DSMZ_unitig_0_quiver_consensus_2879809_2881311 or gnl_DSMZ_unitig_0_quiver_consensus_3071914_3070475 or gnl_DSMZ_unitig_0_quiver_consensus_3193510_3192083.
Subsystem: D-galacturonate degradation II

- H2O + NADP + 2,5-Dioxopentanoate <-> 2 H+ + 2-Oxoglutarate + NADPH in the cytosol. 2,5-dioxopentanoate:NADP+ 5-oxidoreductase (EC 1.2.1.26), encoded by gnl_DSMZ_unitig_0_quiver_consensus_1021411_1022826 or gnl_DSMZ_unitig_0_quiver_consensus_1032980_1034398 or gnl_DSMZ_unitig_0_quiver_consensus_1567961_1566486 or gnl_DSMZ_unitig_0_quiver_consensus_2459018_2457528 or gnl_DSMZ_unitig_0_quiver_consensus_2879809_2881311 or gnl_DSMZ_unitig_0_quiver_consensus_3071914_3070475 or gnl_DSMZ_unitig_0_quiver_consensus_3193510_3192083.
Subsystem: D-galactarate degradation II

- H2O + NADP + 2,5-Dioxopentanoate <-> 2 H+ + 2-Oxoglutarate + NADPH in the cytosol. 2,5-dioxopentanoate:NADP+ 5-oxidoreductase (EC 1.2.1.26), encoded by gnl_DSMZ_unitig_0_quiver_consensus_1021411_1022826 or gnl_DSMZ_unitig_0_quiver_consensus_1032980_1034398 or gnl_DSMZ_unitig_0_quiver_consensus_1567961_1566486 or gnl_DSMZ_unitig_0_quiver_consensus_2459018_2457528 or gnl_DSMZ_unitig_0_quiver_consensus_2879809_2881311 or gnl_DSMZ_unitig_0_quiver_consensus_3071914_3070475 or gnl_DSMZ_unitig_0_quiver_consensus_3193510_3192083.
Subsystem: D-glucarate degradation II